AGORA2 Escherichia coli H730: Aminobenzoate degradation
Organism: Escherichia coli H730
4 reactions and 5 genes.

1. 4 hydroxybenzoate carboxy lyase phenol forming
   4-hydroxybenzoate + H+ ⇌ CO2 + Phenol  (cytosol)
   Genes: ESSG_RS23495
   MetaNetX MNXR7063

2. 4-Nitrophenyl phosphate phosphohydrolase, EC 3.1.3.1, 3.1.3.2, 3.1.3.41
   4-nitrophenyl phosphate(2-) + H2O → H+ + phosphate + 4-Hydroxynitrobenzene, p-Nitrophenol  (cytosol)
   Genes: ESSG_RS20370 or WP_000814403.1
   MetaNetX MNXR6332

3. ATP:anthranilate N-adenylyltransferase
   anthranilate + ATP ⇌ N-Adenylylanthranilate + Diphosphate  (cytosol)
   Genes: ESSG_RS21435

4. Acylamide aminohydrolase, EC 3.5.1.4
   Benzamide + H2O → benzoate + Ammonium  (cytosol)
   Genes: ESSG_RS21095
   MetaNetX MNXR93869

Genes: ESSG_RS23495, ESSG_RS20370, WP_000814403.1, ESSG_RS21435, ESSG_RS21095